Ochrobactrum_SEED_model (davidarturolr/BCOM4102): Lipopolysaccharide biosynthesis
Organism: an organism or community that the file does not name
18 reactions and 9 genes.
The model file names no subsystems; reactions are grouped by the subsystem or pathway that their identifiers have in BiGG, VMH, KEGG or MetaCyc, so a group may be only a fragment of its pathway.

- H2O + Phosphoenolpyruvate + D-Arabinose5-phosphate → Phosphate + 3-Deoxy-D-manno-octulosonate8-phosphate in the cytosol_0. phosphoenolpyruvate D arabinose 5 phosphate C 1 carboxyvinyltransferase phosphate hydrolysing 2 carboxy 2 oxoethyl forming (EC 2.5.1.55, 4.1.2.16), encoded by fig|6666666.757262.peg.1323.
- 3-Deoxy-D-manno-octulosonate8-phosphate + H2O → Phosphate + KDO in the cytosol_0. 3-Deoxy-D-manno-octulosonate-8-phosphate 8-phosphohydrolase (EC 3.1.3.45), encoded by unknown gene.
- CTP + KDO → PPi + H+ + CMP-KDO in the cytosol_0. CTP:3-deoxy-D-manno-octulosonate cytidylyltransferase (EC 2.7.7.38), encoded by fig|6666666.757262.peg.342 or fig|6666666.757262.peg.1301.
- CMP-KDO + KDO-lipid IV(A) → H+ + kdo2-lipid iva + CMP in the cytosol_0. CMP 3 deoxy D manno oct 2 ulosonate KDO lipid IVA 3 deoxy D manno oct 2 ulosonate transferase (EC 2.4.99.13), encoded by unknown gene.
- kdo2-lipid iva + Dodecanoyl-ACP → Lauroyl-KDO2-lipid IV(A) + ACP in the cytosol_0. Endotoxin Synthesis (lauroyl transferase) (EC 2.3.1.-, 2.3.1.241), encoded by fig|6666666.757262.peg.1267.
- Myristoyl-ACP + Lauroyl-KDO2-lipid IV(A) → ACP + kdo2-lipid a in the cytosol_0. Endotoxin Synthesis (myristoyl transferase) (EC 2.3.1.-), encoded by unknown gene.
- Lipid IV(A) + CMP-KDO → CMP + H+ + KDO-lipid IV(A) in the cytosol_0. CMP 3 deoxy D manno oct 2 ulosonate lipid IVA 3 deoxy D manno oct 2 ulosonate transferase (EC 2.4.99.12), encoded by unknown gene.
- UDP-N-acetylglucosamine + H+ + HMA → UDP-3-O-(beta-hydroxymyristoyl)-N-acetylglucosamine + ACP in the cytosol_0. 3 Hydroxytetradecanoly acyl carrier protein UDP N acetyl glucosamine 3 O 3 hydroxytetradecanoyltransferase (EC 2.3.1.129), encoded by fig|6666666.757262.peg.1306.
- H2O + UDP-3-O-(beta-hydroxymyristoyl)-N-acetylglucosamine ⇌ Acetate + UDP-3-O-(beta-hydroxymyristoyl)-D-glucosamine in the cytosol_0. UDP 3 O 3R 3 hydroxymyristoyl N acetylglucosamine amidohydrolase (EC 3.5.1.108), encoded by fig|6666666.757262.peg.1834.
- UDP-3-O-(beta-hydroxymyristoyl)-D-glucosamine + HMA → UDP-2,3-bis(3-hydroxytetradecanoyl)glucosamine + ACP in the cytosol_0. 3R 3 hydroxymyristoyl acyl carrier protein UDP 3 O 3R 3 hydroxymyristoyl alpha D glucosamine N acetyltransferase (EC 2.3.1.191), encoded by fig|6666666.757262.peg.1304.
- UDP-2,3-bis(3-hydroxytetradecanoyl)glucosamine + Lipid X ⇌ UDP + Lipid A disaccharide in the cytosol_0. UDP 2 3 bis3 hydroxytetradecanoylglucosamine 2 3 bis 3 hydroxytetradecanoyl alpha D glucosaminyl 1 phosphate 2 3 bis3 hydroxytetradecanoyl glucosaminyltransferase (EC 2.4.1.182), encoded by fig|6666666.757262.peg.1870 or fig|6666666.757262.peg.1308.
- ATP + Lipid A disaccharide → Lipid IV(A) + ADP + H+ in the cytosol_0. ATP 2 3 2 3 tetrakis3 hydroxytetradecanoyl D glucosaminyl beta D 1 6 glucosaminyl alpha phosphate 4 O phosphotransferase (EC 2.7.1.130), encoded by unknown gene.
- UDP-2,3-bis(3-hydroxytetradecanoyl)glucosamine + H2O → 2 H+ + UMP + Lipid X in the cytosol_0. UDP 2 3 bis3R 3 hydroxymyristoyl alpha D glucosamine 2 3 bis3R 3 hydroxymyristoyl beta D glucosaminyl 1 phosphate phosphohydrolase (EC 3.6.1.54), encoded by unknown gene.
- Sedoheptulose7-phosphate → D-Glycero-D-manno-heptose7-phosphate in the cytosol_0. D glycero beta D manno heptose 7 phosphate aldose ketose isomerase (EC 5.3.1.28), encoded by unknown gene.
- D-Glycero-D-manno-heptose7-phosphate + ATP → ADP + D-Glycero-D-manno-heptose1-7-bisphosphate + H+ in the cytosol_0. ATP D glycero beta D manno heptose 7 phosphate 1 phosphotransferase (EC 2.7.1.167), encoded by unknown gene.
- H2O + D-Glycero-D-manno-heptose1-7-bisphosphate → Phosphate + D-Glycero-D-manno-heptose1-phosphate in the cytosol_0. D glycero beta D manno heptose 1 7 bisphosphate 7 phosphohydrolase (EC 3.1.3.82), encoded by unknown gene.
- ATP + D-Glycero-D-manno-heptose1-phosphate → ADP-D-glycero-D-manno-heptose + PPi in the cytosol_0. ATP D glycero beta D manno heptose 1 phosphate adenylyltransferase (EC 2.7.7.70), encoded by unknown gene.
- ADP-D-glycero-D-manno-heptose → ADP-L-glycero-D-manno-heptose in the cytosol_0. ADP-D-glycero-D-manno-heptose 6-epimerase (EC 5.1.3.20), encoded by unknown gene.

Genes: fig|6666666.757262.peg.1323, fig|6666666.757262.peg.1870, fig|6666666.757262.peg.1308, fig|6666666.757262.peg.1304, fig|6666666.757262.peg.1834, fig|6666666.757262.peg.342, fig|6666666.757262.peg.1301, fig|6666666.757262.peg.1267, fig|6666666.757262.peg.1306